iFF708 (Sophlechim/Modelagem-in-silico-de-plataformas-microbianas-em-escala-gen-mica): Aminosugars metabolism
Organism: Saccharomyces cerevisiae S288C
4 reactions and 4 genes.

1. (DL)-glycerol-3-phosphatase 2 (HOR2), EC 3.1.3.-
   sn-glycerol 3-phosphate_C3H9O6P => glycerol_C3H8O3 + phosphate_H3O4P  (cytosol)
   Genes: GPP2

2. (DL)-glycerol-3-phosphatase 1 (RHR2), EC 3.1.3.-
   sn-glycerol 3-phosphate_C3H9O6P => glycerol_C3H8O3 + phosphate_H3O4P  (cytosol)
   Genes: GPP1

3. Chitin deacetylase 2 (CDA2), EC 3.5.1.41
   chitin => acetate_C2H4O2 + chitosan  (cytosol)
   Genes: CDA2

4. Chitin deacetylase 1 (CDA1), EC 3.5.1.41
   chitin => acetate_C2H4O2 + chitosan  (cytosol)
   Genes: CDA1